AGORA2 Clostridium botulinum F str Langeland: Cholesterol metabolism
Organism: Clostridium botulinum F str Langeland
5 reactions and 5 genes.

- Dimethylallyl diphosphate + Isopentenyl diphosphate → Geranyl diphosphate + Diphosphate in the cytosol. Dimethylallyltranstransferase (EC 2.5.1.1), encoded by CLI_RS09525 and unknown genes. Rhea 22411; KEGG R01658; MetaNetX MNXR97512.
- Geranyl diphosphate + Isopentenyl diphosphate → Farnesyl diphosphate + Diphosphate in the cytosol. Geranyltranstransferase (EC 2.5.1.10), encoded by (CLI_RS09525 and unknown genes or CLI_RS09525. Rhea 19364; KEGG R02003; MetaNetX MNXR99634.
- Farnesyl diphosphate + Isopentenyl diphosphate → 2-trans,6-trans,10-trans-geranylgeranyl diphosphate(3-) + Diphosphate in the cytosol. Farnesyltranstransferase (EC 2.5.1.29), encoded by CLI_RS02080. MetaNetX MNXR55435.
- Farnesyl diphosphate + Isopentenyl diphosphate → Diphosphate + trans,trans,cis-Geranylgeranyl diphosphate in the cytosol. Farnesyltranstransferase (Trans, Trans, Cis-Geranylgeranyl Diphosphate-Generating) (EC 2.5.1.-), encoded by CLI_RS06915 or CLI_RS12125. MetaNetX MNXR99666.
- H+ + NADH + O2 + squalene → (S)-2,3-epoxysqualene + H2O + NAD+ in the cytosol. Squalene epoxidase (nad[c]), encoded by WP_012100247.1. MetaNetX MNXR4898.

Genes: CLI_RS09525, CLI_RS02080, CLI_RS06915, CLI_RS12125, WP_012100247.1